A KEGG organism pathway
Organism: Marinibacterium sp. SX1 (Prokaryotes > Bacteria > Alphaproteobacteria > Marinibacterium)
Derived from the reference map by orthology, which does not show that the pathway is active here.
Only part of this genome's gene assignments is listed here.

## Reactions
Acetyl-CoA <=> Malonyl-CoA. ATP + Acetyl-CoA + HCO3- <=> ADP + Orthophosphate + Malonyl-CoA (R00742, EC 6.4.1.2). Catalysed by acetyl-CoA carboxylase, biotin carboxylase subunit: accC (ACK3BB_12405); acetyl-CoA carboxylase carboxyl transferase subunit beta: accD (ACK3BB_01990).
Propenoyl-CoA <=> Propanoyl-CoA. Propanoyl-CoA + NADP+ <=> Propenoyl-CoA + NADPH + H+ (R00919, EC 1.3.1.-). Catalysed by acrylyl-CoA reductase (NADPH): acuI (ACK3BB_11370).
(R)-Methylmalonyl-CoA <=> Succinyl-CoA (R00833, EC 5.4.99.2). Catalysed by methylmalonyl-CoA mutase: scpA (ACK3BB_18095).
Succinate <=> Fumarate. Quinone + Succinate <=> Hydroquinone + Fumarate (R02164, EC 1.3.5.1). Catalysed by succinate dehydrogenase flavoprotein subunit: sdhA (ACK3BB_20220).
Fumarate <=> (S)-Malate. (S)-Malate <=> Fumarate + H2O (R01082, EC 4.2.1.2). Catalysed by fumarate hydratase, class II: fumC (ACK3BB_11335).
Oxaloacetate <=> (S)-Malate. (S)-Malate + NAD+ <=> Oxaloacetate + NADH + H+ (R00342, EC 1.1.1.37). Catalysed by malate dehydrogenase: mdh (ACK3BB_20275).
Succinate <=> Succinyl-CoA. ATP + Succinate + CoA <=> ADP + Orthophosphate + Succinyl-CoA (R00405, EC 6.2.1.5). Catalysed by succinyl-CoA synthetase alpha subunit: sucD (ACK3BB_20295), sucD (ACK3BB_22060); succinyl-CoA synthetase beta subunit: sucC (ACK3BB_20285), sucC (ACK3BB_22065).
Oxaloacetate + Acetyl-CoA <=> Citrate. Citrate + CoA <=> Acetyl-CoA + H2O + Oxaloacetate (R00351, EC 2.3.3.1). Catalysed by citrate synthase: gltA (ACK3BB_15200).
2-Oxoglutarate <=> L-Glutamate. L-Glutamate + NADP+ + H2O <=> 2-Oxoglutarate + Ammonia + NADPH + H+ (R00248, EC 1.4.1.13). Catalysed by glutamate synthase (NADPH) large chain: gltB (ACK3BB_03815).
3-Phospho-D-glyceroyl phosphate <=> D-Glyceraldehyde 3-phosphate. D-Glyceraldehyde 3-phosphate + Orthophosphate + NAD+ <=> 3-Phospho-D-glyceroyl phosphate + NADH + H+ (R01061, EC 1.2.1.12). Catalysed by glyceraldehyde 3-phosphate dehydrogenase (phosphorylating): gap (ACK3BB_15330).
D-Ribose 5-phosphate <=> D-Ribulose 5-phosphate (R01056, EC 5.3.1.6). Catalysed by ribose 5-phosphate isomerase A: rpiA (ACK3BB_17705).
Glycine <=> L-Serine. 5,10-Methylenetetrahydrofolate + Glycine + H2O <=> Tetrahydrofolate + L-Serine (R00945, EC 2.1.2.1). Catalysed by glycine hydroxymethyltransferase: glyA (ACK3BB_08640).
3-Oxoadipyl-CoA <=> Succinyl-CoA. Succinyl-CoA + Acetyl-CoA <=> CoA + 3-Oxoadipyl-CoA (R00829, EC 2.3.1.174). Catalysed by 3-oxoadipyl-CoA thiolase: pcaF (ACK3BB_11925).
Benzoate <=> (1R,6S)-1,6-Dihydroxycyclohexa-2,4-diene-1-carboxylate. Benzoate + NADH + H+ + Oxygen <=> (1R,6S)-1,6-Dihydroxycyclohexa-2,4-diene-1-carboxylate + NAD+ (R05621, EC 1.14.12.10). Catalysed by benzoate/toluate 1,2-dioxygenase subunit beta: benB (ACK3BB_24870).
Toluate <=> cis-1,2-Dihydroxy-4-methylcyclohexa-3,5-diene-1-carboxylate. Toluate + Oxygen + NADH + H+ <=> cis-1,2-Dihydroxy-4-methylcyclohexa-3,5-diene-1-carboxylate + NAD+ (R05290, EC 1.14.12.-). Catalysed by benzoate/toluate 1,2-dioxygenase subunit beta: benB.
o-Toluate <=> 1,2-Dihydroxy-6-methylcyclohexa-3,5-dienecarboxylate. o-Toluate + Oxygen + NADH + H+ <=> 1,2-Dihydroxy-6-methylcyclohexa-3,5-dienecarboxylate + NAD+ (R05428, EC 1.14.12.-). Catalysed by benzoate/toluate 1,2-dioxygenase subunit beta: benB.
m-Methylbenzoate <=> 1,6-Dihydroxy-5-methylcyclohexa-2,4-dienecarboxylate. m-Methylbenzoate + NADH + Oxygen + H+ <=> 1,6-Dihydroxy-5-methylcyclohexa-2,4-dienecarboxylate + NAD+ (R05665, EC 1.14.12.-). Catalysed by benzoate/toluate 1,2-dioxygenase subunit beta: benB.
Acetate <=> Acetyl-CoA. ATP + Acetate + CoA <=> AMP + Diphosphate + Acetyl-CoA (R00235, EC 6.2.1.1). Catalysed by acetyl-CoA synthetase: acs (ACK3BB_14910).
10-Formyltetrahydrofolate <=> 5,10-Methenyltetrahydrofolate. 5,10-Methenyltetrahydrofolate + H2O <=> 10-Formyltetrahydrofolate + H+ (R01655, EC 3.5.4.9). Catalysed by methylenetetrahydrofolate dehydrogenase (NADP+) / methenyltetrahydrofolate cyclohydrolase: folD (ACK3BB_22150).
5,10-Methenyltetrahydrofolate <=> 5,10-Methylenetetrahydrofolate. 5,10-Methylenetetrahydrofolate + NADP+ <=> 5,10-Methenyltetrahydrofolate + NADPH (R01220, EC 1.5.1.5). Catalysed by methylenetetrahydrofolate dehydrogenase (NADP+) / methenyltetrahydrofolate cyclohydrolase: folD.
(2R)-3-Sulfolactate <=> 3-Sulfopyruvate. (2R)-3-Sulfolactate + NAD+ <=> 3-Sulfopyruvate + NADH + H+ (R07136, EC 1.1.1.37). Catalysed by malate dehydrogenase: mdh.
Acetaldehyde <=> Acetate. Acetaldehyde + NADP+ + H2O <=> Acetate + NADPH + H+ (R00711, EC 1.2.1.-). Catalysed by aldehyde dehydrogenase: adh (ACK3BB_13050).
Pyruvate <=> Phosphoenolpyruvate. ATP + Pyruvate <=> ADP + Phosphoenolpyruvate (R00200, EC 2.7.1.40). Catalysed by pyruvate kinase: pyk (ACK3BB_05040).
Pyruvate <=> Acetyl-CoA. Pyruvate + CoA + NAD+ <=> Acetyl-CoA + CO2 + NADH + H+ (R00209, EC 1.2.1.104). Catalysed by dihydrolipoyl dehydrogenase: lpdA (ACK3BB_15415), lpdA (ACK3BB_20320).
L-Glutamate <=> L-Glutamine. 2 L-Glutamate + NADP+ <=> L-Glutamine + 2-Oxoglutarate + NADPH + H+ (R00114, EC 1.4.1.13). Catalysed by glutamate synthase (NADPH) large chain: gltB.
2-Oxoglutarate <=> Succinyl-CoA. 2-Oxoglutarate + CoA + NAD+ <=> Succinyl-CoA + CO2 + NADH + H+ (R08549, EC 1.2.1.105). Catalysed by dihydrolipoyl dehydrogenase: lpdA; 2-oxoglutarate dehydrogenase E2 component (dihydrolipoamide succinyltransferase): odhB (ACK3BB_20310).
L-Glutamate <=> L-Glutamyl-tRNA(Glu). tRNA(Glu) + L-Glutamate + ATP <=> L-Glutamyl-tRNA(Glu) + Diphosphate + AMP (R05578, EC 6.1.1.17). Catalysed by glutamyl-tRNA synthetase: gltX (ACK3BB_06920), gltX (ACK3BB_15195).
5-Aminolevulinate <=> Porphobilinogen. 2 5-Aminolevulinate <=> Porphobilinogen + 2 H2O (R00036, EC 4.2.1.24). Catalysed by porphobilinogen synthase: hemB (ACK3BB_13950).
D-Ribose 5-phosphate <=> 5-Phospho-alpha-D-ribose 1-diphosphate. ATP + D-Ribose 5-phosphate <=> AMP + 5-Phospho-alpha-D-ribose 1-diphosphate (R01049, EC 2.7.6.1). Catalysed by ribose-phosphate pyrophosphokinase: ACK3BB_08200.
L-Serine <=> 5,10-Methylenetetrahydromethanopterin. L-Serine + 5,6,7,8-Tetrahydromethanopterin <=> 5,10-Methylenetetrahydromethanopterin + Glycine + H2O (R09099, EC 2.1.2.1). Catalysed by glycine hydroxymethyltransferase: glyA.
Toluate <=> cis-1,2-Dihydroxy-4-methylcyclohexa-3,5-diene-1-carboxylate. Toluate + Oxygen + NADPH + H+ <=> cis-1,2-Dihydroxy-4-methylcyclohexa-3,5-diene-1-carboxylate + NADP+ (R05291, EC 1.14.12.-). Catalysed by benzoate/toluate 1,2-dioxygenase subunit beta: benB.
Homogentisate <=> 4-Maleylacetoacetate. Homogentisate + Oxygen <=> 4-Maleylacetoacetate (R02519, EC 1.13.11.5). Catalysed by homogentisate 1,2-dioxygenase: hmgA (ACK3BB_05930).
Benzoate <=> (1R,6S)-1,6-Dihydroxycyclohexa-2,4-diene-1-carboxylate. Benzoate + NADPH + H+ + Oxygen <=> (1R,6S)-1,6-Dihydroxycyclohexa-2,4-diene-1-carboxylate + NADP+ (R05622, EC 1.14.12.10). Catalysed by benzoate/toluate 1,2-dioxygenase subunit beta: benB.
S-(Hydroxymethyl)glutathione <=> S-Formylglutathione. S-(Hydroxymethyl)glutathione + NAD+ <=> S-Formylglutathione + NADH + H+ (R06983, EC 1.1.1.284). Catalysed by S-(hydroxymethyl)glutathione dehydrogenase / alcohol dehydrogenase: ACK3BB_16015.
Urea <=> HCO3- + Ammonia. Urea + 2 H2O <=> HCO3- + 2 Ammonia (R13420, EC 3.5.1.5). Catalysed by urease subunit alpha: ureC (ACK3BB_04600); urease subunit beta: ACK3BB_04620.
Acrylamide <=> Acrylonitrile. Acrylamide <=> Acrylonitrile + H2O (R05379, EC 4.2.1.84). Catalysed by nitrile hydratase subunit alpha: nthA (ACK3BB_17760); nitrile hydratase subunit beta: nthB (ACK3BB_17755).
3-Oxoadipate <=> 2-Maleylacetate. 3-Oxoadipate + NAD+ <=> 2-Maleylacetate + NADH + H+ (R02988, EC 1.3.1.32). Catalysed by maleylacetate reductase: ACK3BB_23305.
3-Oxoadipate <=> 2-Maleylacetate. 3-Oxoadipate + NADP+ <=> 2-Maleylacetate + NADPH + H+ (R02989, EC 1.3.1.32). Catalysed by maleylacetate reductase: ACK3BB_23305.
O-Phospho-L-serine <=> L-Serine. O-Phospho-L-serine + H2O <=> L-Serine + Orthophosphate (R00582, EC 3.1.3.3). Catalysed by phosphoserine phosphatase: serB (ACK3BB_02620).
Ethanol <=> Acetaldehyde. Ethanol + NAD+ <=> Acetaldehyde + NADH + H+ (R00754, EC 1.1.1.1). Catalysed by S-(hydroxymethyl)glutathione dehydrogenase / alcohol dehydrogenase: ACK3BB_16015.
Pyridoxamine <=> Pyridoxal. Pyridoxamine + H2O + Oxygen <=> Pyridoxal + Ammonia + Hydrogen peroxide (R01710, EC 1.4.3.5). Catalysed by pyridoxamine 5'-phosphate oxidase: pdxH (ACK3BB_15110).
Pyridoxine <=> Pyridoxal. Pyridoxine + Oxygen <=> Pyridoxal + Hydrogen peroxide (R01711, EC 1.4.3.5). Catalysed by pyridoxamine 5'-phosphate oxidase: pdxH.
2-Chloromaleylacetate <=> 2-Maleylacetate. 2-Chloromaleylacetate + NADH <=> 2-Maleylacetate + NAD+ + Cl- (R05355, EC 1.3.1.32). Catalysed by maleylacetate reductase: ACK3BB_23305.
2,3,4,5-Tetrahydrodipicolinate <=> (2S,4S)-4-Hydroxy-2,3,4,5-tetrahydrodipicolinate. 2,3,4,5-Tetrahydrodipicolinate + NAD+ + H2O <=> (2S,4S)-4-Hydroxy-2,3,4,5-tetrahydrodipicolinate + NADH + H+ (R04198, EC 1.17.1.8). Catalysed by 4-hydroxy-tetrahydrodipicolinate reductase: dapB (ACK3BB_00235).
2,3,4,5-Tetrahydrodipicolinate <=> (2S,4S)-4-Hydroxy-2,3,4,5-tetrahydrodipicolinate. 2,3,4,5-Tetrahydrodipicolinate + NADP+ + H2O <=> (2S,4S)-4-Hydroxy-2,3,4,5-tetrahydrodipicolinate + NADPH + H+ (R04199, EC 1.17.1.8). Catalysed by 4-hydroxy-tetrahydrodipicolinate reductase: dapB.
2-Bromomaleylacetate <=> 2-Maleylacetate. 2-Bromomaleylacetate + NADH + H+ <=> 2-Maleylacetate + NAD+ + Bromide (R07781, EC 1.3.1.32). Catalysed by maleylacetate reductase: ACK3BB_23305.
2,3,4,5-Tetrahydrodipicolinate <=> N-Succinyl-2-L-amino-6-oxoheptanedioate. Succinyl-CoA + 2,3,4,5-Tetrahydrodipicolinate + H2O <=> CoA + N-Succinyl-2-L-amino-6-oxoheptanedioate (R04365, EC 2.3.1.117). Catalysed by 2,3,4,5-tetrahydropyridine-2,6-dicarboxylate N-succinyltransferase: dapD (ACK3BB_02695).
trans-3-Chloro-2-propene-1-ol <=> trans-3-Chloroallyl aldehyde. trans-3-Chloro-2-propene-1-ol + NAD+ <=> trans-3-Chloroallyl aldehyde + NADH + H+ (R05233, EC 1.1.1.1). Catalysed by S-(hydroxymethyl)glutathione dehydrogenase / alcohol dehydrogenase: ACK3BB_16015.
cis-3-Chloro-2-propene-1-ol <=> cis-3-Chloroallyl aldehyde. cis-3-Chloro-2-propene-1-ol + NAD+ <=> cis-3-Chloroallyl aldehyde + NADH + H+ (R05234, EC 1.1.1.1). Catalysed by S-(hydroxymethyl)glutathione dehydrogenase / alcohol dehydrogenase: ACK3BB_16015.
2,5-Dichloro-4-oxohex-2-enedioate <=> 2-Chloro-3-oxoadipate. 2,5-Dichloro-4-oxohex-2-enedioate + 2 NADH + 2 H+ <=> 2-Chloro-3-oxoadipate + Hydrochloric acid + 2 NAD+ (R06848, EC 1.3.1.32). Catalysed by maleylacetate reductase: ACK3BB_23305.
1-Hydroxymethylnaphthalene <=> 1-Naphthaldehyde. 1-Hydroxymethylnaphthalene + NAD+ <=> 1-Naphthaldehyde + NADH + H+ (R06917, EC 1.1.1.1). Catalysed by S-(hydroxymethyl)glutathione dehydrogenase / alcohol dehydrogenase: ACK3BB_16015.
(2-Naphthyl)methanol <=> 2-Naphthaldehyde. (2-Naphthyl)methanol + NAD+ <=> 2-Naphthaldehyde + NADH + H+ (R06927, EC 1.1.1.1). Catalysed by S-(hydroxymethyl)glutathione dehydrogenase / alcohol dehydrogenase: ACK3BB_16015.
Phenylacetonitrile <=> 2-Phenylacetamide. Phenylacetonitrile + H2O <=> 2-Phenylacetamide (R07854, EC 4.2.1.84). Catalysed by nitrile hydratase subunit alpha: nthA; nitrile hydratase subunit beta: nthB.
Bromoxynil <=> 3,5-Dibromo-4-hydroxybenzamide. Bromoxynil + H2O <=> 3,5-Dibromo-4-hydroxybenzamide (R07780, EC 4.2.1.84). Catalysed by nitrile hydratase subunit alpha: nthA; nitrile hydratase subunit beta: nthB.
Benzonitrile <=> Benzamide. Benzonitrile + H2O <=> Benzamide (R05596, EC 4.2.1.84). Catalysed by nitrile hydratase subunit alpha: nthA; nitrile hydratase subunit beta: nthB.
2-Fluorobenzoate <=> 2-Fluorocyclohexadiene-cis,cis-1,2-diol-1-carboxylate. 2-Fluorobenzoate + NADH + H+ + Oxygen <=> 2-Fluorocyclohexadiene-cis,cis-1,2-diol-1-carboxylate + NAD+ (R08100, EC 1.14.12.10). Catalysed by benzoate/toluate 1,2-dioxygenase subunit beta: benB.
2-Fluorobenzoate <=> 6-Fluorocyclohexadiene-cis,cis-1,2-diol-1-carboxylate. 2-Fluorobenzoate + NADH + H+ + Oxygen <=> 6-Fluorocyclohexadiene-cis,cis-1,2-diol-1-carboxylate + NAD+ (R08101, EC 1.14.12.10). Catalysed by benzoate/toluate 1,2-dioxygenase subunit beta: benB.
3-Fluorobenzoate <=> 3-Fluorocyclohexadiene-cis,cis-1,2-diol-1-carboxylate. 3-Fluorobenzoate + NADH + Oxygen + H+ <=> 3-Fluorocyclohexadiene-cis,cis-1,2-diol-1-carboxylate + NAD+ (R08108, EC 1.14.12.10). Catalysed by benzoate/toluate 1,2-dioxygenase subunit beta: benB.
3-Fluorobenzoate <=> 5-Fluorocyclohexadiene-cis,cis-1,2-diol-1-carboxylate. 3-Fluorobenzoate + NADH + H+ + Oxygen <=> 5-Fluorocyclohexadiene-cis,cis-1,2-diol-1-carboxylate + NAD+ (R08109, EC 1.14.12.10). Catalysed by benzoate/toluate 1,2-dioxygenase subunit beta: benB.
4-Fluorobenzoate <=> 4-Fluorocyclohexadiene-cis,cis-1,2-diol-1-carboxylate. 4-Fluorobenzoate + NADH + H+ + Oxygen <=> 4-Fluorocyclohexadiene-cis,cis-1,2-diol-1-carboxylate + NAD+ (R08110, EC 1.14.12.10). Catalysed by benzoate/toluate 1,2-dioxygenase subunit beta: benB.
2,3,5-Trichloromaleylacetate <=> 2,4-Dichloro-3-oxoadipate. 2,3,5-Trichloromaleylacetate + 2 NADH + 2 H+ <=> 2,4-Dichloro-3-oxoadipate + 2 NAD+ + Hydrochloric acid (R09137, EC 1.3.1.32). Catalysed by maleylacetate reductase: ACK3BB_23305.
2,3,5-Trichloromaleylacetate <=> 2,4-Dichloro-3-oxoadipate. 2,3,5-Trichloromaleylacetate + 2 NADPH + 2 H+ <=> 2,4-Dichloro-3-oxoadipate + 2 NADP+ + Hydrochloric acid (R09138, EC 1.3.1.32). Catalysed by maleylacetate reductase: ACK3BB_23305.
2-Chloro-5-methylmaleylacetate <=> 5-Methylmaleylacetate. 2-Chloro-5-methylmaleylacetate + NADH + H+ <=> 5-Methylmaleylacetate + NAD+ + Hydrochloric acid (R09223, EC 1.3.1.32). Catalysed by maleylacetate reductase: ACK3BB_23305.
5-Methylmaleylacetate <=> 2-Methyl-3-oxoadipate. 5-Methylmaleylacetate + NADH + H+ <=> 2-Methyl-3-oxoadipate + NAD+ (R09224, EC 1.3.1.32). Catalysed by maleylacetate reductase: ACK3BB_23305.

This pathway is Microbial metabolism in diverse environments - Marinibacterium sp. SX1.
KEGG pathway masx01120
Class: Pathway map
